Pathway: Pentose and glucuronate interconversions - Brachyspira pilosicoli 95/1000
KEGG pathway bpo00040
Organism: Brachyspira pilosicoli 95/1000 (Prokaryotes > Bacteria > Spirochaetota > Brachyspira)
Projected from a reference pathway through KEGG orthologs, so not all of it need apply to this organism.
Class: Metabolism > Carbohydrate metabolism

Glucuronate degradation, glucuronate => pyruvate + glyceraldehyde-3P (module M00061, partly present)
1) D-Glucuronate <=> D-Fructuronate (R01482, EC 5.3.1.12). Catalysed by glucuronate isomerase: uxaC (BP951000_0480).
2) D-Fructuronate <=> D-Mannonate. D-Mannonate + NAD+ <=> D-Fructuronate + NADH + H+ (R02454, EC 1.1.1.57). Catalysed by fructuronate reductase: mtlD2 (BP951000_0482).
3) D-Mannonate <=> 2-Dehydro-3-deoxy-D-gluconate. D-Mannonate <=> 2-Dehydro-3-deoxy-D-gluconate + H2O (R05606, EC 4.2.1.8). Catalysed by mannonate dehydratase: uxuA (BP951000_0481).
4) 2-Dehydro-3-deoxy-D-gluconate <=> 2-Dehydro-3-deoxy-6-phospho-D-gluconate. Reaction R01541. No gene is listed for this step.
5) 2-Dehydro-3-deoxy-6-phospho-D-gluconate <=> Pyruvate + D-Glyceraldehyde 3-phosphate. 2-Dehydro-3-deoxy-6-phospho-D-gluconate <=> D-Glyceraldehyde 3-phosphate + Pyruvate (R05605, EC 4.1.2.14). Catalysed by 2-dehydro-3-deoxyphosphogluconate aldolase / (4S)-4-hydroxy-2-oxoglutarate aldolase: eda (BP951000_0479).

Further reactions
* UDP-glucose <=> UDP-glucuronate. UDP-glucose + H2O + 2 NAD+ <=> UDP-glucuronate + 2 NADH + 2 H+ (R00286, EC 1.1.1.22). Catalysed by UDPglucose 6-dehydrogenase: ugd (BP951000_0339).
* Xylitol <=> D-Xylulose. Xylitol + NAD+ <=> D-Xylulose + NADH + H+ (R01896, EC 1.1.1.14). Catalysed by L-iditol 2-dehydrogenase: BP951000_0494, srd (BP951000_2319).
* D-Xylulose <=> D-Xylulose 5-phosphate. ATP + D-Xylulose <=> ADP + D-Xylulose 5-phosphate (R01639, EC 2.7.1.17). Catalysed by xylulokinase: xylB (BP951000_2317).
* D-Galacturonate <=> D-Tagaturonate (R01983, EC 5.3.1.12). Catalysed by glucuronate isomerase: uxaC.
* L-Xylulose <=> L-Xylulose 1-phosphate. ATP + L-Xylulose <=> ADP + L-Xylulose 1-phosphate (R01902, EC 2.7.1.5). Catalysed by rhamnulokinase: BP951000_0136.
* D-Ribulose 5-phosphate <=> D-Xylulose 5-phosphate (R01529, EC 5.1.3.1). Catalysed by ribulose-phosphate 3-epimerase: rpe (BP951000_0311).
* D-Arabinose <=> D-Ribulose (R01577, EC 5.3.1.3). Catalysed by L-fucose/D-arabinose isomerase: BP951000_0132.
* D-Ribulose 1-phosphate <=> Glycerone phosphate + Glycolaldehyde (R12696, EC 4.1.2.17). Catalysed by L-fuculose-phosphate aldolase: BP951000_0137.

Compounds on the reference map, across all species
Pyruvate; 2-Oxoglutarate; UDP-glucose; D-Glucose 1-phosphate; Glycerone phosphate; Glycerol; UDP-glucuronate; D-Xylose; D-Glucuronate; D-Ribulose 5-phosphate; 2-Dehydro-3-deoxy-D-gluconate; D-Arabinose; D-Xylulose 5-phosphate; L-Arabinose; Glycolaldehyde; D-Ribulose; D-Xylulose; L-Xylulose; D-Galacturonate; Xylitol; 2,5-Dioxopentanoate; Pectate; Ribitol; D-Lyxose; D-Xylonate; L-Ribulose; D-Mannonate; L-Arabitol; D-Tagaturonate; 3-Dehydro-L-gulonate; Pectin; CDP-ribitol; L-Gulonate; D-Altronate; D-Fructuronate; D-Ribitol 5-phosphate; L-Ribulose 5-phosphate; L-Lyxose; D-Arabitol; D-Xylonolactone; Digalacturonate; L-Glyceraldehyde; D-Xylono-1,4-lactone; beta-D-Glucuronoside; L-Xylulose 5-phosphate; 2-Dehydro-3-deoxy-D-xylonate; 5-Dehydro-4-deoxy-D-glucuronate; (4S)-4,6-Dihydroxy-2,5-dioxohexanoate; (4R,5S)-4,5,6-Trihydroxy-2,3-dioxohexanoate; D-Glucuronate 1-phosphate; L-Xylonate; L-Lyxonate; 4-(4-Deoxy-alpha-D-gluc-4-enuronosyl)-D-galacturonate; L-Xylulose 1-phosphate; 3-Dehydro-L-gulonate 6-phosphate; L-Galactonate; 2-Dehydro-3-deoxy-L-galactonate; D-Ribulose 1-phosphate; 4-Deoxy-L-threo-hex-4-enopyranuronate

Related pathways
* Glycolysis / Gluconeogenesis; Citrate cycle (TCA cycle); Pentose phosphate pathway; Galactose metabolism; Ascorbate and aldarate metabolism; Starch and sucrose metabolism; Amino sugar and nucleotide sugar metabolism; Glycerolipid metabolism; Inositol phosphate metabolism; Riboflavin metabolism
